Phenylpropanoid biosynthesis in Francisella tularensis subsp. tularensis TI0902
Subsystem of Path2Models BMID000000141413, a genome-scale metabolic model of Francisella tularensis subsp. tularensis TI0902. It holds 3 reactions and 1 gene.
The model assigns no subsystems; reactions are grouped by the KEGG pathway of their KEGG reaction, so a group may be only a fragment of its pathway. Arrows are two-way because the pipeline did not curate directions.

1. Donor:hydrogen-peroxide oxidoreductase (MNXR15520_i), EC 1.11.1.21, 1.11.1.7
   4-hydroxycinnamyl alcohol <-> p-hydroxyphenyl lignin  (intracellular)
   Genes: FTV_0679

2. Donor:hydrogen-peroxide oxidoreductase (MNXR15083_i), EC 1.11.1.21, 1.11.1.7
   coniferol <-> guaiacyl lignin  (intracellular)
   Genes: FTV_0679

3. Donor:hydrogen-peroxide oxidoreductase (MNXR35951_i), EC 1.11.1.21, 1.11.1.7
   sinapyl alcohol <-> syringal lignin  (intracellular)
   Genes: FTV_0679